# Microbial metabolism in diverse environments - Lentibacter algarum (part 1 of 2)
KEGG pathway lalg01120
Organism: Lentibacter algarum (Prokaryotes > Bacteria > Alphaproteobacteria > Lentibacter)
The steps and any description are KEGG's general ones. This genome's genes are matched to them by orthology.
Class: Pathway map

Ethylmalonyl pathway (module M00373, complete in this genome)
(1) Acetyl-CoA <=> Acetoacetyl-CoA. 2 Acetyl-CoA <=> CoA + Acetoacetyl-CoA (R00238, EC 2.3.1.16, 2.3.1.9). Catalysed by acetyl-CoA C-acetyltransferase: LentiSH36_00091, fadA2 (LentiSH36_00206), phaA (LentiSH36_01914), fadA1 (LentiSH36_02056), LentiSH36_02929.
(2) Acetoacetyl-CoA <=> (R)-3-Hydroxybutanoyl-CoA. (R)-3-Hydroxybutanoyl-CoA + NADP+ <=> Acetoacetyl-CoA + NADPH + H+ (R01977, EC 1.1.1.36). Catalysed by acetoacetyl-CoA reductase: phaB (LentiSH36_01915).
(3) (R)-3-Hydroxybutanoyl-CoA <=> Crotonoyl-CoA. (R)-3-Hydroxybutanoyl-CoA <=> Crotonoyl-CoA + H2O (R03027, EC 4.2.1.55). Catalysed by 3-hydroxybutyryl-CoA dehydratase: LentiSH36_01908.
(4) Crotonoyl-CoA <=> (2S)-Ethylmalonyl-CoA. (2S)-Ethylmalonyl-CoA + NADP+ <=> Crotonoyl-CoA + CO2 + NADPH + H+ (R09291, EC 1.3.1.85). Catalysed by crotonyl-CoA carboxylase/reductase: LentiSH36_00624.
(5) (2S)-Ethylmalonyl-CoA <=> (2R)-Ethylmalonyl-CoA (R09979, EC 5.1.99.1). Catalysed by methylmalonyl-CoA/ethylmalonyl-CoA epimerase: LentiSH36_00080.
(6) (2R)-Ethylmalonyl-CoA <=> (2S)-Methylsuccinyl-CoA (R09292, EC 5.4.99.63). Catalysed by ethylmalonyl-CoA mutase: mutB (LentiSH36_00622).
(7) (2S)-Methylsuccinyl-CoA <=> 2-Methylfumaryl-CoA. (2S)-Methylsuccinyl-CoA + Electron-transferring flavoprotein <=> 2-Methylfumaryl-CoA + Reduced electron-transferring flavoprotein (R09293, EC 1.3.8.12). Catalysed by (2S)-methylsuccinyl-CoA dehydrogenase: LentiSH36_01963.
(8) 2-Methylfumaryl-CoA <=> L-erythro-3-Methylmalyl-CoA. L-erythro-3-Methylmalyl-CoA <=> 2-Methylfumaryl-CoA + H2O (R05076, EC 4.2.1.148). Catalysed by 2-methylfumaryl-CoA hydratase: LentiSH36_00612.
(9) L-erythro-3-Methylmalyl-CoA <=> Propanoyl-CoA + Glyoxylate. Propanoyl-CoA + Glyoxylate <=> L-erythro-3-Methylmalyl-CoA (R00934, EC 4.1.3.24). Catalysed by malyl-CoA/(S)-citramalyl-CoA lyase: LentiSH36_02533.
(10) Glyoxylate <=> L-Malyl-CoA. L-Malyl-CoA <=> Acetyl-CoA + Glyoxylate (R00473, EC 4.1.3.24). Catalysed by malyl-CoA/(S)-citramalyl-CoA lyase: LentiSH36_02533.
(11) L-Malyl-CoA <=> (S)-Malate. L-Malyl-CoA + H2O <=> (S)-Malate + CoA (R10612, EC 3.1.2.30). Catalysed by (3S)-malyl-CoA thioesterase: LentiSH36_00609.
(12) From the product of step 9: Propanoyl-CoA <=> (S)-Methylmalonyl-CoA. ATP + Propanoyl-CoA + HCO3- <=> ADP + Orthophosphate + (S)-Methylmalonyl-CoA (R01859, EC 6.4.1.3). Catalysed by propionyl-CoA carboxylase alpha subunit: pccA (LentiSH36_01722); propionyl-CoA carboxylase beta subunit: pccB (LentiSH36_01727).
(13) (S)-Methylmalonyl-CoA <=> (R)-Methylmalonyl-CoA. (R)-Methylmalonyl-CoA <=> (S)-Methylmalonyl-CoA (R02765, EC 5.1.99.1). Catalysed by methylmalonyl-CoA/ethylmalonyl-CoA epimerase: LentiSH36_00080.
(14) (R)-Methylmalonyl-CoA <=> Succinyl-CoA (R00833, EC 5.4.99.2). Catalysed by methylmalonyl-CoA mutase: bhbA (LentiSH36_01718).

Pentose phosphate pathway (Pentose phosphate cycle) (module M00004, complete in this genome)
(1) beta-D-Glucose 6-phosphate <=> D-Glucono-1,5-lactone 6-phosphate. beta-D-Glucose 6-phosphate + NADP+ <=> D-Glucono-1,5-lactone 6-phosphate + NADPH + H+ (R02736, EC 1.1.1.363, 1.1.1.49). Catalysed by glucose-6-phosphate 1-dehydrogenase: zwf1 (LentiSH36_01361). Alternatively: beta-D-Glucose 6-phosphate + NAD+ <=> D-Glucono-1,5-lactone 6-phosphate + NADH + H+ (R10907, EC 1.1.1.363). Catalysed by glucose-6-phosphate 1-dehydrogenase: zwf1.
(2) D-Glucono-1,5-lactone 6-phosphate <=> 6-Phospho-D-gluconate. D-Glucono-1,5-lactone 6-phosphate + H2O <=> 6-Phospho-D-gluconate (R02035, EC 3.1.1.31). Catalysed by 6-phosphogluconolactonase: pgl (LentiSH36_01360).
(3) 6-Phospho-D-gluconate <=> D-Ribulose 5-phosphate. 6-Phospho-D-gluconate + NADP+ <=> D-Ribulose 5-phosphate + CO2 + NADPH + H+ (R01528, EC 1.1.1.44). Catalysed by 6-phosphogluconate dehydrogenase: mmsB_1 (LentiSH36_00115). Alternatively: 6-Phospho-D-gluconate + NAD+ <=> D-Ribulose 5-phosphate + CO2 + NADH + H+ (R10221, EC 1.1.1.343). Catalysed by 6-phosphogluconate dehydrogenase: mmsB_1.
(4) D-Ribulose 5-phosphate <=> D-Xylulose 5-phosphate (R01529, EC 5.1.3.1). Catalysed by ribulose-phosphate 3-epimerase: rpe (LentiSH36_02422).
(5) From the product of step 3: D-Ribulose 5-phosphate <=> D-Ribose 5-phosphate. D-Ribose 5-phosphate <=> D-Ribulose 5-phosphate (R01056, EC 5.3.1.6). Catalysed by ribose 5-phosphate isomerase A: rpiA (LentiSH36_01815); ribose 5-phosphate isomerase B: rpiB (LentiSH36_02450).
(6) D-Ribose 5-phosphate + D-Xylulose 5-phosphate <=> Sedoheptulose 7-phosphate + D-Glyceraldehyde 3-phosphate. Sedoheptulose 7-phosphate + D-Glyceraldehyde 3-phosphate <=> D-Ribose 5-phosphate + D-Xylulose 5-phosphate (R01641, EC 2.2.1.1). Catalysed by transketolase: tktA (LentiSH36_01393).
(7) Sedoheptulose 7-phosphate + D-Glyceraldehyde 3-phosphate <=> D-Erythrose 4-phosphate + D-Fructose 6-phosphate (R08575, EC 2.2.1.2). Catalysed by transaldolase: tal (LentiSH36_00546).
(8) D-Erythrose 4-phosphate + D-Xylulose 5-phosphate <=> D-Fructose 6-phosphate + D-Glyceraldehyde 3-phosphate. D-Fructose 6-phosphate + D-Glyceraldehyde 3-phosphate <=> D-Erythrose 4-phosphate + D-Xylulose 5-phosphate (R01067, EC 2.2.1.1). Catalysed by transketolase: tktA.
(9) D-Fructose 6-phosphate <=> alpha-D-Glucose 6-phosphate. alpha-D-Glucose 6-phosphate <=> D-Fructose 6-phosphate (R13199, EC 5.3.1.9). Catalysed by glucose-6-phosphate isomerase: pgi (LentiSH36_01359).
(10) alpha-D-Glucose 6-phosphate <=> beta-D-Glucose 6-phosphate (R02739, EC 5.3.1.9). Catalysed by glucose-6-phosphate isomerase: pgi.

Dimethylsulfoniopropionate (DMSP) degradation, demethylation pathway, DMSP => methanethiol (module M00990, complete in this genome)
(1) S,S-Dimethyl-beta-propiothetin <=> 3-(Methylthio)propanoate. S,S-Dimethyl-beta-propiothetin + Tetrahydrofolate <=> 3-(Methylthio)propanoate + 5-Methyltetrahydrofolate (R10333, EC 2.1.1.269). Catalysed by dimethylsulfoniopropionate demethylase: LentiSH36_01118.
(2) 3-(Methylthio)propanoate <=> 3-(Methylthio)propanoyl-CoA. ATP + 3-(Methylthio)propanoate + CoA <=> AMP + Diphosphate + 3-(Methylthio)propanoyl-CoA (R10820, EC 6.2.1.44). Catalysed by 3-(methylthio)propionyl---CoA ligase: LentiSH36_00200, LentiSH36_00538, alkK2 (LentiSH36_02425).
(3) 3-(Methylthio)propanoyl-CoA <=> 3-(Methylthio)acryloyl-CoA. 3-(Methylthio)propanoyl-CoA + Acceptor <=> 3-(Methylthio)acryloyl-CoA + Reduced acceptor (R11130, EC 1.3.99.41). Catalysed by 3-(methylsulfanyl)propanoyl-CoA dehydrogenase: LentiSH36_00210, LentiSH36_00436.
(4) 3-(Methylthio)acryloyl-CoA <=> Methanethiol + Acetaldehyde. 3-(Methylthio)acryloyl-CoA + 2 H2O <=> Acetaldehyde + Methanethiol + CoA + CO2 (R10936, EC 4.2.1.155). Catalysed by (methylthio)acryloyl-CoA hydratase: LentiSH36_00182.

Phosphate acetyltransferase-acetate kinase pathway, acetyl-CoA => acetate (module M00579, complete in this genome)
(1) Acetyl-CoA <=> Acetyl phosphate. Acetyl-CoA + Orthophosphate <=> CoA + Acetyl phosphate (R00230, EC 2.3.1.8). Catalysed by phosphate acetyltransferase: LentiSH36_00018, pta (LentiSH36_00020).
(2) Acetyl phosphate <=> Acetate. ATP + Acetate <=> ADP + Acetyl phosphate (R00315, EC 2.7.2.1). Catalysed by acetate kinase: ackA (LentiSH36_00019).

CAM (Crassulacean acid metabolism), light (module M00169, complete in this genome)
(1) (S)-Malate <=> Pyruvate + CO2. (S)-Malate + NADP+ <=> Pyruvate + CO2 + NADPH + H+ (R00216, EC 1.1.1.40). Catalysed by malate dehydrogenase (oxaloacetate-decarboxylating)(NADP+): dme (LentiSH36_02215), tme (LentiSH36_02912).
(2) Pyruvate <=> Phosphoenolpyruvate. ATP + Pyruvate + Orthophosphate <=> AMP + Phosphoenolpyruvate + Diphosphate (R00206, EC 2.7.9.1). Catalysed by pyruvate, orthophosphate dikinase: ppdK (LentiSH36_00683).

3-Hydroxypropionate bi-cycle (module M00376, partly present)
(1) Acetyl-CoA <=> Malonyl-CoA. ATP + Acetyl-CoA + HCO3- <=> ADP + Orthophosphate + Malonyl-CoA (R00742, EC 6.4.1.2). Catalysed by acetyl-CoA carboxylase, biotin carboxylase subunit: accC (LentiSH36_01021); acetyl-CoA carboxylase carboxyl transferase subunit alpha: accA (LentiSH36_02536); acetyl-CoA carboxylase carboxyl transferase subunit beta: accD (LentiSH36_02457); acetyl-CoA carboxylase biotin carboxyl carrier protein: LentiSH36_01022.
(2) Malonyl-CoA <=> 3-Oxopropanoate. Reaction R00740. No gene is listed for this step.
(3) 3-Oxopropanoate <=> 3-Hydroxypropanoate. Reaction R09289. No gene is listed for this step.
(4) 3-Hydroxypropanoate <=> 3-Hydroxypropionyl-CoA. Reaction R09286. No gene is listed for this step.
(5) 3-Hydroxypropionyl-CoA <=> Propenoyl-CoA. 3-Hydroxypropionyl-CoA <=> Propenoyl-CoA + H2O (R03045, EC 4.2.1.17). Catalysed by 3-hydroxyacyl-CoA dehydrogenase / enoyl-CoA hydratase / 3-hydroxybutyryl-CoA epimerase: fadJ (LentiSH36_00204).
(6) Propenoyl-CoA <=> Propanoyl-CoA. Propanoyl-CoA + NADP+ <=> Propenoyl-CoA + NADPH + H+ (R00919, EC 1.3.1.-). Catalysed by acrylyl-CoA reductase (NADPH): LentiSH36_01119.
(7) Propanoyl-CoA <=> (S)-Methylmalonyl-CoA. Reaction R01859 (pccA, pccB), as in step 12 of module M00373.
(8) (S)-Methylmalonyl-CoA <=> (R)-Methylmalonyl-CoA. Reaction R02765 (LentiSH36_00080), as in step 13 of module M00373.
(9) (R)-Methylmalonyl-CoA <=> Succinyl-CoA. Reaction R00833 (bhbA), as in step 14 of module M00373.
(10) Succinyl-CoA <=> Succinate. Reaction R00406. No gene is listed for this step.
(11) Succinate <=> Fumarate. Quinone + Succinate <=> Hydroquinone + Fumarate (R02164, EC 1.3.5.1). Catalysed by succinate dehydrogenase flavoprotein subunit: sdhA (LentiSH36_00615); succinate dehydrogenase iron-sulfur subunit: sdhB (LentiSH36_00617); succinate dehydrogenase cytochrome b subunit: sdhC (LentiSH36_00613); succinate dehydrogenase membrane anchor subunit: sdhD (LentiSH36_00614).
(12) Fumarate <=> (S)-Malate. (S)-Malate <=> Fumarate + H2O (R01082, EC 4.2.1.2). Catalysed by fumarate hydratase, class II: fumC (LentiSH36_01111).
(13) (S)-Malate <=> L-Malyl-CoA. Reaction R00406. No gene is listed for this step.
(14) L-Malyl-CoA <=> Acetyl-CoA + Glyoxylate. Reaction R00473 (LentiSH36_02533), as in step 10 of module M00373.
(15) From the product of step 6: Propanoyl-CoA <=> L-erythro-3-Methylmalyl-CoA. Reaction R00934 (LentiSH36_02533), as in step 9 of module M00373.
(16) L-erythro-3-Methylmalyl-CoA <=> 2-Methylfumaryl-CoA. Reaction R05076 (LentiSH36_00612), as in step 8 of module M00373.
(17) 2-Methylfumaryl-CoA <=> 3-Methylfumaryl-CoA. Reaction R09283. No gene is listed for this step.
(18) 3-Methylfumaryl-CoA <=> (3S)-Citramalyl-CoA. Reaction R09282. No gene is listed for this step.
(19) (3S)-Citramalyl-CoA <=> Acetyl-CoA + Pyruvate (R00237, EC 4.1.3.25). Catalysed by malyl-CoA/(S)-citramalyl-CoA lyase: LentiSH36_02533.

Methylaspartate cycle (module M00740, partly present)
(1) Oxaloacetate + Acetyl-CoA <=> Citrate. Citrate + CoA <=> Acetyl-CoA + H2O + Oxaloacetate (R00351, EC 2.3.3.1, 2.3.3.5). Catalysed by citrate synthase: gltA2 (LentiSH36_00017), gltA1 (LentiSH36_01152).
(2) Citrate <=> cis-Aconitate. Citrate <=> cis-Aconitate + H2O (R01325, EC 4.2.1.3). Catalysed by aconitate hydratase: acnA (LentiSH36_01267); aconitate hydratase 2 / 2-methylisocitrate dehydratase: acnB (LentiSH36_01266).
(3) cis-Aconitate <=> Isocitrate. Isocitrate <=> cis-Aconitate + H2O (R01900, EC 4.2.1.3). Catalysed by aconitate hydratase: acnA; aconitate hydratase 2 / 2-methylisocitrate dehydratase: acnB.
(4) Isocitrate <=> Oxalosuccinate. Isocitrate + NADP+ <=> Oxalosuccinate + NADPH + H+ (R01899, EC 1.1.1.42). Catalysed by isocitrate dehydrogenase: icd (LentiSH36_01214).
(5) Oxalosuccinate <=> 2-Oxoglutarate. Oxalosuccinate <=> 2-Oxoglutarate + CO2 (R00268, EC 1.1.1.42). Catalysed by isocitrate dehydrogenase: icd.
(6) 2-Oxoglutarate <=> L-Glutamate. L-Glutamate + NADP+ + H2O <=> 2-Oxoglutarate + Ammonia + NADPH + H+ (R00248, EC 1.4.1.13, 1.4.1.3). Catalysed by glutamate dehydrogenase (NAD(P)+): gluD (LentiSH36_00335); glutamate synthase (NADPH) large chain: gltB (LentiSH36_02800); glutamate synthase (NADPH) small chain: gltD (LentiSH36_02802).
(7) L-Glutamate <=> L-threo-3-Methylaspartate. Reaction R00262. No gene is listed for this step.
(8) L-threo-3-Methylaspartate <=> Mesaconate. Reaction R03696. No gene is listed for this step.
(9) Mesaconate <=> 2-Methylfumaryl-CoA. Reaction R10904. No gene is listed for this step.
(10) 2-Methylfumaryl-CoA <=> L-erythro-3-Methylmalyl-CoA. Reaction R05076 (LentiSH36_00612), as in step 8 of module M00373.
(11) L-erythro-3-Methylmalyl-CoA <=> Glyoxylate. Reaction R00934 (LentiSH36_02533), as in step 9 of module M00373.
(12) Glyoxylate + Acetyl-CoA <=> L-Malyl-CoA. Reaction R00473 (LentiSH36_02533), as in step 10 of module M00373.
(13) L-Malyl-CoA <=> (S)-Malate. Reaction R10612 (LentiSH36_00609), as in step 11 of module M00373.
(14) (S)-Malate <=> Oxaloacetate. (S)-Malate + NAD+ <=> Oxaloacetate + NADH + H+ (R00342, EC 1.1.1.37). Catalysed by malate dehydrogenase: mdh (LentiSH36_00606).

Reductive pentose phosphate cycle (Calvin cycle) (module M00165, partly present)
(1) CO2 + D-Ribulose 1,5-bisphosphate <=> 3-Phospho-D-glycerate. Reaction R00024. No gene is listed for this step.
(2) 3-Phospho-D-glycerate <=> 3-Phospho-D-glyceroyl phosphate. ATP + 3-Phospho-D-glycerate <=> ADP + 3-Phospho-D-glyceroyl phosphate (R01512, EC 2.7.2.3). Catalysed by phosphoglycerate kinase: pgk (LentiSH36_01498).
(3) 3-Phospho-D-glyceroyl phosphate <=> D-Glyceraldehyde 3-phosphate. D-Glyceraldehyde 3-phosphate + Orthophosphate + NAD+ <=> 3-Phospho-D-glyceroyl phosphate + NADH + H+ (R01061, EC 1.2.1.12). Catalysed by glyceraldehyde 3-phosphate dehydrogenase (phosphorylating): gapA (LentiSH36_00039), gapB (LentiSH36_01396).
(4) D-Glyceraldehyde 3-phosphate <=> Glycerone phosphate (R01015, EC 5.3.1.1). Catalysed by triosephosphate isomerase (TIM): tpiA (LentiSH36_01444).
(5) D-Glyceraldehyde 3-phosphate + Glycerone phosphate <=> D-Fructose 1,6-bisphosphate. D-Fructose 1,6-bisphosphate <=> Glycerone phosphate + D-Glyceraldehyde 3-phosphate (R01068, EC 4.1.2.13). Catalysed by fructose-bisphosphate aldolase, class II: LentiSH36_02423.
(6) D-Fructose 1,6-bisphosphate <=> D-Fructose 6-phosphate. D-Fructose 1,6-bisphosphate + H2O <=> D-Fructose 6-phosphate + Orthophosphate (R00762, EC 3.1.3.11). Catalysed by fructose-1,6-bisphosphatase I: fbp (LentiSH36_02424).
(7) D-Fructose 6-phosphate + D-Glyceraldehyde 3-phosphate <=> D-Erythrose 4-phosphate + D-Xylulose 5-phosphate. Reaction R01067 (tktA), as in step 8 of module M00004.
(8) D-Erythrose 4-phosphate + Glycerone phosphate <=> Sedoheptulose 1,7-bisphosphate. Sedoheptulose 1,7-bisphosphate <=> Glycerone phosphate + D-Erythrose 4-phosphate (R01829, EC 4.1.2.13). Catalysed by fructose-bisphosphate aldolase, class II: LentiSH36_02423.
(9) From the product of step 7: D-Erythrose 4-phosphate + D-Fructose 6-phosphate <=> Sedoheptulose 7-phosphate + D-Glyceraldehyde 3-phosphate. Reaction R08575 (tal), as in step 7 of module M00004.
(10) From the product of step 8: Sedoheptulose 1,7-bisphosphate <=> Sedoheptulose 7-phosphate. Reaction R01845. No gene is listed for this step.
(11) Sedoheptulose 7-phosphate + D-Glyceraldehyde 3-phosphate <=> D-Ribose 5-phosphate + D-Xylulose 5-phosphate. Reaction R01641 (tktA), as in step 6 of module M00004.
(12) D-Ribose 5-phosphate <=> D-Ribulose 5-phosphate. Reaction R01056 (rpiA, rpiB), as in step 5 of module M00004.
(13) From the product of step 11: D-Xylulose 5-phosphate <=> D-Ribulose 5-phosphate. Reaction R01529 (rpe), as in step 4 of module M00004.
(14) D-Ribulose 5-phosphate <=> D-Ribulose 1,5-bisphosphate. Reaction R01523. No gene is listed for this step.

Reductive citrate cycle (Arnon-Buchanan cycle) (module M00173, partly present)
(1) Acetyl-CoA <=> Pyruvate. Reaction R01196 or R10866. No gene is listed for this step.
(2) Pyruvate <=> Phosphoenolpyruvate. Reaction R00206 (ppdK), as in step 2 of module M00169.
(3) Phosphoenolpyruvate <=> Oxaloacetate. Reaction R00345. No gene is listed for this step.
- Alternative to steps 2-3: Pyruvate <=> Oxaloacetate. ATP + Pyruvate + HCO3- <=> ADP + Orthophosphate + Oxaloacetate (R00344, EC 6.4.1.1). Catalysed by pyruvate carboxylase: pyc (LentiSH36_00833).
(4) Oxaloacetate <=> (S)-Malate. Reaction R00342 (mdh), as in step 14 of module M00740.
(5) (S)-Malate <=> Fumarate. Reaction R01082 (fumC), as in step 12 of module M00376.
(6) Fumarate <=> Succinate. Reaction R02164 (sdhA, sdhB, sdhC, sdhD), as in step 11 of module M00376.
(7) Succinate <=> Succinyl-CoA. ATP + Succinate + CoA <=> ADP + Orthophosphate + Succinyl-CoA (R00405, EC 6.2.1.5). Catalysed by succinyl-CoA synthetase alpha subunit: sucD (LentiSH36_00604); succinyl-CoA synthetase beta subunit: sucC (LentiSH36_00605).
(8) Succinyl-CoA <=> 2-Oxoglutarate. Reaction R01197. No gene is listed for this step.
(9) 2-Oxoglutarate <=> Isocitrate. Isocitrate + NADP+ <=> 2-Oxoglutarate + CO2 + NADPH + H+ (R00267, EC 1.1.1.42). Catalysed by isocitrate dehydrogenase: icd.
(10) Isocitrate <=> cis-Aconitate. Reaction R01900 (acnA, acnB), as in step 3 of module M00740.
(11) cis-Aconitate <=> Citrate. Reaction R01325 (acnA, acnB), as in step 2 of module M00740.
(12) Citrate <=> (3S)-Citryl-CoA. Reaction R01322. No gene is listed for this step.
(13) (3S)-Citryl-CoA <=> Oxaloacetate + Acetyl-CoA. Reaction R00354. No gene is listed for this step.

Phenylacetate degradation, phenylaxetate => acetyl-CoA/succinyl-CoA (module M00878, partly present)
(1) Phenylacetic acid <=> Phenylacetyl-CoA. ATP + Phenylacetic acid + CoA <=> AMP + Diphosphate + Phenylacetyl-CoA (R02539, EC 6.2.1.30). Catalysed by phenylacetate-CoA ligase: paaK1 (LentiSH36_00804).
(2) Phenylacetyl-CoA <=> 2-(1,2-Epoxy-1,2-dihydrophenyl)acetyl-CoA. Phenylacetyl-CoA + Oxygen + NADPH + H+ <=> 2-(1,2-Epoxy-1,2-dihydrophenyl)acetyl-CoA + H2O + NADP+ (R09838, EC 1.14.13.149). Catalysed by ring-1,2-phenylacetyl-CoA epoxidase subunit PaaA: paaA (LentiSH36_00798); ring-1,2-phenylacetyl-CoA epoxidase subunit PaaB: paaB (LentiSH36_00799); ring-1,2-phenylacetyl-CoA epoxidase subunit PaaC: paaC (LentiSH36_00800); ring-1,2-phenylacetyl-CoA epoxidase subunit PaaD: paaD (LentiSH36_00801); ring-1,2-phenylacetyl-CoA epoxidase subunit PaaE: paaE (LentiSH36_00802).
(3) 2-(1,2-Epoxy-1,2-dihydrophenyl)acetyl-CoA <=> 2-Oxepin-2(3H)-ylideneacetyl-CoA (R09837, EC 5.3.3.18). Catalysed by 2-(1,2-epoxy-1,2-dihydrophenyl)acetyl-CoA isomerase: paaG (LentiSH36_00806), fadB1 (LentiSH36_01151).
(4) 2-Oxepin-2(3H)-ylideneacetyl-CoA <=> 3-Oxo-5,6-dehydrosuberyl-CoA semialdehyde. 2-Oxepin-2(3H)-ylideneacetyl-CoA + H2O <=> 3-Oxo-5,6-dehydrosuberyl-CoA semialdehyde (R09836, EC 3.3.2.12). Catalysed by oxepin-CoA hydrolase / 3-oxo-5,6-dehydrosuberyl-CoA semialdehyde dehydrogenase: paaZ (LentiSH36_00807).
(5) 3-Oxo-5,6-dehydrosuberyl-CoA semialdehyde <=> 3-Oxo-5,6-dehydrosuberyl-CoA. 3-Oxo-5,6-dehydrosuberyl-CoA semialdehyde + NADP+ + H2O <=> 3-Oxo-5,6-dehydrosuberyl-CoA + NADPH + H+ (R09820, EC 1.2.1.91). Catalysed by oxepin-CoA hydrolase / 3-oxo-5,6-dehydrosuberyl-CoA semialdehyde dehydrogenase: paaZ.
(6) 3-Oxo-5,6-dehydrosuberyl-CoA <=> 5-Carboxy-2-pentenoyl-CoA. 3-Oxo-5,6-dehydrosuberyl-CoA + CoA <=> 5-Carboxy-2-pentenoyl-CoA + Acetyl-CoA (R09839, EC 2.3.1.223). Catalysed by 2-(1,2-epoxy-1,2-dihydrophenyl)acetyl-CoA isomerase: paaG, fadB1.
(7) 5-Carboxy-2-pentenoyl-CoA <=> (3S)-3-Hydroxyadipyl-CoA. 5-Carboxy-2-pentenoyl-CoA + H2O <=> (3S)-3-Hydroxyadipyl-CoA (R06942, EC 4.2.1.17). Catalysed by 3-hydroxyacyl-CoA dehydrogenase / enoyl-CoA hydratase / 3-hydroxybutyryl-CoA epimerase: fadJ.
(8) (3S)-3-Hydroxyadipyl-CoA <=> 3-Oxoadipyl-CoA. (3S)-3-Hydroxyadipyl-CoA + NAD+ <=> 3-Oxoadipyl-CoA + NADH + H+ (R06941, EC 1.1.1.157, 1.1.1.35). Catalysed by 3-hydroxybutyryl-CoA dehydrogenase: LentiSH36_02224; 3-hydroxyacyl-CoA dehydrogenase / enoyl-CoA hydratase / 3-hydroxybutyryl-CoA epimerase: fadJ.
(9) 3-Oxoadipyl-CoA <=> Succinyl-CoA. Succinyl-CoA + Acetyl-CoA <=> CoA + 3-Oxoadipyl-CoA (R00829, EC 2.3.1.16, 2.3.1.174). Catalysed by acetyl-CoA acyltransferase: fadA1; 3-oxoadipyl-CoA thiolase: LentiSH36_00797.

Formaldehyde assimilation, serine pathway (module M00346, partly present)
(1) Glycine <=> L-Serine. 5,10-Methylenetetrahydrofolate + Glycine + H2O <=> Tetrahydrofolate + L-Serine (R00945, EC 2.1.2.1). Catalysed by glycine hydroxymethyltransferase: LentiSH36_01613, glyA (LentiSH36_02210).
(2) L-Serine <=> Hydroxypyruvate. L-Serine + Glyoxylate <=> Hydroxypyruvate + Glycine (R00588, EC 2.6.1.45). Catalysed by alanine-glyoxylate transaminase / serine-glyoxylate transaminase / serine-pyruvate transaminase: LentiSH36_02158.
(3) Hydroxypyruvate <=> D-Glycerate. D-Glycerate + NAD+ <=> Hydroxypyruvate + NADH + H+ (R01388, EC 1.1.1.26, 1.1.1.81). Catalysed by glyoxylate reductase: gyaR2 (LentiSH36_00141); glyoxylate/hydroxypyruvate reductase: LentiSH36_01872.
(4) D-Glycerate <=> 2-Phospho-D-glycerate. D-Glycerate + ATP <=> 2-Phospho-D-glycerate + ADP (R08572, EC 2.7.1.165). Catalysed by glycerate 2-kinase: LentiSH36_00029.
(5) 2-Phospho-D-glycerate <=> Phosphoenolpyruvate. 2-Phospho-D-glycerate <=> Phosphoenolpyruvate + H2O (R00658, EC 4.2.1.11). Catalysed by enolase 1/2/3: eno (LentiSH36_01640).
(6) Phosphoenolpyruvate <=> Oxaloacetate. Reaction R00345. No gene is listed for this step.
(7) Oxaloacetate <=> (S)-Malate. Reaction R00342 (mdh), as in step 14 of module M00740.
(8) (S)-Malate <=> L-Malyl-CoA. Reaction R01256. No gene is listed for this step.
(9) L-Malyl-CoA <=> Glyoxylate. Reaction R00473 (LentiSH36_02533), as in step 10 of module M00373.
(10) Glyoxylate <=> Glycine. Reaction R00588 (LentiSH36_02158), as in step 2 of module M00346.

Ectoine biosynthesis, aspartate => ectoine (module M00033, partly present)
(1) L-Aspartate <=> 4-Phospho-L-aspartate. ATP + L-Aspartate <=> ADP + 4-Phospho-L-aspartate (R00480, EC 2.7.2.4). Catalysed by aspartate kinase: lysC (LentiSH36_01884).
(2) 4-Phospho-L-aspartate <=> L-Aspartate 4-semialdehyde. L-Aspartate 4-semialdehyde + Orthophosphate + NADP+ <=> 4-Phospho-L-aspartate + NADPH + H+ (R02291, EC 1.2.1.11). Catalysed by aspartate-semialdehyde dehydrogenase: asd (LentiSH36_02412).
(3) L-Aspartate 4-semialdehyde <=> L-2,4-Diaminobutanoate. L-Glutamate + L-Aspartate 4-semialdehyde <=> 2-Oxoglutarate + L-2,4-Diaminobutanoate (R06977, EC 2.6.1.76). Catalysed by L-2,4-diaminobutyrate transaminase: LentiSH36_00513.
(4) L-2,4-Diaminobutanoate <=> N(gamma)-Acetyldiaminobutyrate. Reaction R06978. No gene is listed for this step.
(5) N(gamma)-Acetyldiaminobutyrate <=> Ectoine. N(gamma)-Acetyldiaminobutyrate <=> H2O + Ectoine (R06979, EC 4.2.1.108). Catalysed by L-ectoine synthase: ectC (LentiSH36_00369).

Further reactions
- Crotonoyl-CoA <=> (S)-3-Hydroxybutanoyl-CoA. (S)-3-Hydroxybutanoyl-CoA <=> Crotonoyl-CoA + H2O (R03026, EC 4.2.1.17). Catalysed by 3-hydroxyacyl-CoA dehydrogenase / enoyl-CoA hydratase / 3-hydroxybutyryl-CoA epimerase: fadJ.
- (S)-3-Hydroxybutanoyl-CoA <=> Acetoacetyl-CoA. (S)-3-Hydroxybutanoyl-CoA + NAD+ <=> Acetoacetyl-CoA + NADH + H+ (R01975, EC 1.1.1.35). Catalysed by 3-hydroxyacyl-CoA dehydrogenase / enoyl-CoA hydratase / 3-hydroxybutyryl-CoA epimerase: fadJ; 3-hydroxyacyl-CoA dehydrogenase: LentiSH36_00782, LentiSH36_01038, LentiSH36_02057.
- Catechol <=> 2-Hydroxymuconate semialdehyde. Catechol + Oxygen <=> 2-Hydroxymuconate semialdehyde (R00816, EC 1.13.11.2). Catalysed by catechol 2,3-dioxygenase: catE (LentiSH36_00642).
- 4-Methylcatechol <=> 2-Hydroxy-5-methyl-cis,cis-muconic semialdehyde. 4-Methylcatechol + Oxygen <=> 2-Hydroxy-5-methyl-cis,cis-muconic semialdehyde (R05295, EC 1.13.11.2). Catalysed by catechol 2,3-dioxygenase: catE.
- 5-Oxopentanoate <=> Glutarate. 5-Oxopentanoate + NAD+ + H2O <=> Glutarate + NADH + H+ (R02401, EC 1.2.1.20). Catalysed by succinate-semialdehyde dehydrogenase / glutarate-semialdehyde dehydrogenase: gabD4_2 (LentiSH36_02478).
- Glutarate <=> Glutaryl-CoA. Glutarate + Succinyl-CoA <=> Glutaryl-CoA + Succinate (R13035, EC 2.8.3.-). Catalysed by glutaryl-CoA transferase: LentiSH36_02695.
- Glutaryl-CoA <=> Crotonoyl-CoA. Glutaryl-CoA + Electron-transferring flavoprotein <=> Crotonoyl-CoA + Reduced electron-transferring flavoprotein + CO2 (R02488, EC 1.3.8.6). Catalysed by glutaryl-CoA dehydrogenase: LentiSH36_01230.
- trans-Cinnamate <=> cis-3-(3-Carboxyethenyl)-3,5-cyclohexadiene-1,2-diol. trans-Cinnamate + Oxygen + NADH + H+ <=> cis-3-(3-Carboxyethenyl)-3,5-cyclohexadiene-1,2-diol + NAD+ (R06783, EC 1.14.12.19). Catalysed by 3-phenylpropionate/trans-cinnamate dioxygenase ferredoxin reductase component: thcD (LentiSH36_00226).
- trans-3-Hydroxycinnamate <=> trans-2,3-Dihydroxycinnamate. trans-3-Hydroxycinnamate + Oxygen + NADH + H+ <=> trans-2,3-Dihydroxycinnamate + H2O + NAD+ (R06787, EC 1.14.13.127). Catalysed by 3-(3-hydroxy-phenyl)propionate hydroxylase: mhpA_2 (LentiSH36_00905), mhpA_3 (LentiSH36_02066).
- Acetate <=> Acetyl-CoA. ATP + Acetate + CoA <=> AMP + Diphosphate + Acetyl-CoA (R00235, EC 6.2.1.1). Catalysed by acetyl-CoA synthetase: LentiSH36_00965, acs (LentiSH36_01027).
- Formate + Tetrahydrofolate <=> 10-Formyltetrahydrofolate. Tetrahydrofolate + Formate + ATP <=> ADP + Orthophosphate + 10-Formyltetrahydrofolate (R00943, EC 6.3.4.3). Catalysed by formate--tetrahydrofolate ligase: fhs (LentiSH36_00268).
- 10-Formyltetrahydrofolate <=> 5,10-Methenyltetrahydrofolate. 5,10-Methenyltetrahydrofolate + H2O <=> 10-Formyltetrahydrofolate + H+ (R01655, EC 3.5.4.9). Catalysed by methylenetetrahydrofolate dehydrogenase (NADP+) / methenyltetrahydrofolate cyclohydrolase: folD (LentiSH36_00269).
- 5,10-Methenyltetrahydrofolate <=> 5,10-Methylenetetrahydrofolate. 5,10-Methylenetetrahydrofolate + NADP+ <=> 5,10-Methenyltetrahydrofolate + NADPH (R01220, EC 1.5.1.5). Catalysed by methylenetetrahydrofolate dehydrogenase (NADP+) / methenyltetrahydrofolate cyclohydrolase: folD.
- 5,10-Methylenetetrahydrofolate <=> 5-Methyltetrahydrofolate. 5-Methyltetrahydrofolate + NAD+ <=> 5,10-Methylenetetrahydrofolate + NADH + H+ (R07168, EC 1.5.1.54). Catalysed by methylenetetrahydrofolate reductase (NADH): LentiSH36_01316, metF (LentiSH36_02194).
- Maleic acid <=> Fumarate (R01087, EC 5.2.1.1). Catalysed by maleate isomerase: LentiSH36_01799.
- (2R)-3-Sulfolactate <=> 3-Sulfopyruvate. (2R)-3-Sulfolactate + NAD+ <=> 3-Sulfopyruvate + NADH + H+ (R07136, EC 1.1.1.37). Catalysed by malate dehydrogenase: mdh.
- 3-Sulfopyruvate <=> Sulfoacetaldehyde. 3-Sulfopyruvate <=> Sulfoacetaldehyde + CO2 (R05774, EC 4.1.1.79). Catalysed by sulfopyruvate decarboxylase subunit alpha: LentiSH36_02113, LentiSH36_02132; sulfopyruvate decarboxylase subunit beta: LentiSH36_02112, LentiSH36_02131.
- D-Galactonate <=> 2-Dehydro-3-deoxy-D-galactonate. D-Galactonate <=> 2-Dehydro-3-deoxy-D-galactonate + H2O (R03033, EC 4.2.1.6). Catalysed by galactonate dehydratase: LentiSH36_00730.
- 2-Hydroxy-5-carboxymethylmuconate semialdehyde <=> 5-Carboxymethyl-2-hydroxymuconate. 2-Hydroxy-5-carboxymethylmuconate semialdehyde + NAD+ + H2O <=> 5-Carboxymethyl-2-hydroxymuconate + NADH + H+ (R04418, EC 1.2.1.60). Catalysed by 5-carboxymethyl-2-hydroxymuconic-semialdehyde dehydrogenase: hpcC (LentiSH36_01892).
- 5-Carboxymethyl-2-hydroxymuconate <=> 5-Carboxy-2-oxohept-3-enedioate (R04379, EC 5.3.3.10). Catalysed by 5-carboxymethyl-2-hydroxymuconate isomerase: LentiSH36_01891.
- Trimethylamine <=> 2-(Methylthio)ethanesulfonate. Trimethylamine + Coenzyme M <=> 2-(Methylthio)ethanesulfonate + Dimethylamine (R09124, EC 2.1.1.250). Catalysed by trimethylamine---corrinoid protein Co-methyltransferase: LentiSH36_00396, LentiSH36_00471, mttB1 (LentiSH36_01184), mttB2 (LentiSH36_01494).
- S,S-Dimethyl-beta-propiothetin <=> Dimethyl sulfide + Acrylic acid (R02574, EC 4.4.1.3). Catalysed by dimethylpropiothetin dethiomethylase: dddP (LentiSH36_01526).
- 3-Oxopropanoate <=> Acetyl-CoA. 3-Oxopropanoate + CoA + NAD+ <=> Acetyl-CoA + CO2 + NADH + H+ (R00705, EC 1.2.1.18, 1.2.1.27). Catalysed by malonate-semialdehyde dehydrogenase (acetylating) / methylmalonate-semialdehyde dehydrogenase: mmsA (LentiSH36_01401).
- 3-Oxopropanoate <=> Acetyl-CoA. 3-Oxopropanoate + CoA + NADP+ <=> Acetyl-CoA + CO2 + NADPH + H+ (R00706, EC 1.2.1.18). Catalysed by malonate-semialdehyde dehydrogenase (acetylating) / methylmalonate-semialdehyde dehydrogenase: mmsA.
- Oxaloacetate <=> Phosphoenolpyruvate. ATP + Oxaloacetate <=> ADP + Phosphoenolpyruvate + CO2 (R00341, EC 4.1.1.49). Catalysed by phosphoenolpyruvate carboxykinase (ATP): pckA (LentiSH36_01961).
- Sulfate <=> Adenylyl sulfate. ATP + Sulfate <=> Diphosphate + Adenylyl sulfate (R00529, EC 2.7.7.4). Catalysed by sulfate adenylyltransferase: LentiSH36_00394.
- 3'-Phosphoadenylyl sulfate <=> Sulfite. Thioredoxin + 3'-Phosphoadenylyl sulfate <=> Thioredoxin disulfide + Sulfite + Adenosine 3',5'-bisphosphate (R02021, EC 1.8.4.8). Catalysed by phosphoadenosine phosphosulfate reductase: cysH (LentiSH36_01454).
- Sulfite <=> Hydrogen sulfide. Hydrogen sulfide + 3 NADP+ + 3 H2O <=> Sulfite + 3 NADPH + 3 H+ (R00858, EC 1.8.1.2). Catalysed by sulfite reductase (NADPH) hemoprotein beta-component: LentiSH36_01453.
- 2-Oxo-2,3-dihydrofuran-5-acetate <=> 3-Oxoadipate. 2-Oxo-2,3-dihydrofuran-5-acetate + H2O <=> 3-Oxoadipate (R02991, EC 3.1.1.24). Catalysed by 3-oxoadipate enol-lactonase: LentiSH36_01659.
- Ectoine <=> N(alpha)-Acetyl-L-2,4-diaminobutyrate. Ectoine + H2O <=> N(alpha)-Acetyl-L-2,4-diaminobutyrate (R09800, EC 3.5.4.44). Catalysed by ectoine hydrolase: LentiSH36_02682.
